Transport, extracellular in an organism or community that the file does not name
Subsystem of GCF_964251955.1 (pascalaldo/bigg_models_data), a genome-scale metabolic model of an organism or community that the file does not name. It holds 28 reactions and 52 genes.
The model file names no subsystems; reactions are grouped by the subsystem or pathway that their identifiers have in BiGG, VMH, KEGG or MetaCyc, so a group may be only a fragment of its pathway.

reaction | equation | compartment | EC | gene rule | PMID
Acetaldehyde reversible transport | Acetaldehyde [extracellular space] ⇌ Acetaldehyde [cytosol] | several | - | none (spontaneous) | -
N-acetyl-D-mannosamine transport via PTS | N-Acetyl-D-mannosamine [extracellular space] + Phosphoenolpyruvate [cytosol] → N-Acetyl-D-mannosamine 6-phosphate [cytosol] + Pyruvate [cytosol] | several | - | CLOINNGCF_964251955_09045 or (CLOINNGCF_964251955_04900 and CLOINNGCF_964251955_15520) | -
L alanine reversible transport via proton symport | L-Alanine [extracellular space] + H+ [extracellular space] → L-Alanine [cytosol] + H+ [cytosol] | several | - | CLOINNGCF_964251955_08445 or CLOINNGCF_964251955_17260 | -
Alanine-Sodium symporter | L-Alanine [extracellular space] + Sodium [extracellular space] → L-Alanine [cytosol] + Sodium [cytosol] | several | - | CLOINNGCF_964251955_08445 or CLOINNGCF_964251955_17260 | -
Biotin uptake | Biotin [extracellular space] + H+ [extracellular space] → Biotin [cytosol] + H+ [cytosol] | several | - | CLOINNGCF_964251955_05050 | -
Benzoate transport (diffusion) | Benzoate [extracellular space] ⇌ Benzoate [cytosol] | several | - | none (spontaneous) | -
CO2 transporter via diffusion | CO2 [extracellular space] ⇌ CO2 [cytosol] | several | - | none (spontaneous) | -
Deoxyribose transport via ABC system | ATP [cytosol] + Deoxyribose [extracellular space] + H2O [cytosol] → ADP [cytosol] + Deoxyribose [cytosol] + H+ [cytosol] + Phosphate [cytosol] | several | - | CLOINNGCF_964251955_01030 and CLOINNGCF_964251955_05500 | -
Iron  II  transport | Fe2+ [extracellular space] → Fe2+ [cytosol] | several | - | CLOINNGCF_964251955_05850 or CLOINNGCF_964251955_08680 or CLOINNGCF_964251955_08685 or CLOINNGCF_964251955_09075 or CLOINNGCF_964251955_09080 or CLOINNGCF_964251955_09085 or CLOINNGCF_964251955_11365 or CLOINNGCF_964251955_17275 or CLOINNGCF_964251955_18025 | -
Fructose transport via PEP:Pyr PTS (f6p generating) | D-Fructose [extracellular space] + Phosphoenolpyruvate [cytosol] → D-Fructose 6-phosphate [cytosol] + Pyruvate [cytosol] | several | - | CLOINNGCF_964251955_04055 or (CLOINNGCF_964251955_05570 and CLOINNGCF_964251955_05575) or (CLOINNGCF_964251955_09830 and CLOINNGCF_964251955_09835) or (CLOINNGCF_964251955_01855 and CLOINNGCF_964251955_01860 and CLOINNGCF_964251955_05900) or (CLOINNGCF_964251955_02630 and CLOINNGCF_964251955_08220 and CLOINNGCF_964251955_10865) or (CLOINNGCF_964251955_03585 and CLOINNGCF_964251955_11120 and CLOINNGCF_964251955_13015 and CLOINNGCF_964251955_18420) or (CLOINNGCF_964251955_08945 and CLOINNGCF_964251955_08950 and CLOINNGCF_964251955_08955 and CLOINNGCF_964251955_08965) or (CLOINNGCF_964251955_10445 and CLOINNGCF_964251955_13115 and CLOINNGCF_964251955_15325 and CLOINNGCF_964251955_21980) | -
Glycine reversible transport via proton symport | Glycine [extracellular space] + H+ [extracellular space] → Glycine [cytosol] + H+ [cytosol] | several | - | CLOINNGCF_964251955_17260 | -
Guanine transport | Guanine [extracellular space] ⇌ Guanine [cytosol] | several | - | CLOINNGCF_964251955_14295 | -
Guanine reversible transport via proton symport | Guanine [extracellular space] + H+ [extracellular space] → Guanine [cytosol] + H+ [cytosol] | several | - | CLOINNGCF_964251955_17165 | -
H2O transport via diffusion | H2O [extracellular space] ⇌ H2O [cytosol] | several | - | none (spontaneous) | -
Hypoxanthine reversible transport via proton symport | H+ [extracellular space] + Hypoxanthine [extracellular space] → H+ [cytosol] + Hypoxanthine [cytosol] | several | - | CLOINNGCF_964251955_17165 | -
Potassium reversible transport  via proton symport | H+ [extracellular space] + Potassium [extracellular space] → H+ [cytosol] + Potassium [cytosol] | several | - | CLOINNGCF_964251955_13815 | -
Maltose transport in via proton symport | H+ [extracellular space] + Maltose [extracellular space] → H+ [cytosol] + Maltose [cytosol] | several | - | CLOINNGCF_964251955_07630 | -
D mannose transport in via proton symport | H+ [extracellular space] + D-Mannose [extracellular space] → H+ [cytosol] + D-Mannose [cytosol] | several | - | CLOINNGCF_964251955_07630 | -
Sodium proton antiporter  HNA is 11 | H+ [extracellular space] + Sodium [cytosol] → H+ [cytosol] + Sodium [extracellular space] | several | - | CLOINNGCF_964251955_15985 | -
Ammonia reversible transport | Ammonium [extracellular space] ⇌ Ammonium [cytosol] | several | - | CLOINNGCF_964251955_01220 | -
Heme transport | Protoheme [extracellular space] ⇌ Protoheme [cytosol] | several | - | CLOINNGCF_964251955_05345 | -
Spermidine transport in via proton antiport | H+ [extracellular space] + Spermidine [cytosol] → H+ [cytosol] + Spermidine [extracellular space] | several | - | CLOINNGCF_964251955_06850 | -
Sucrose transport in via proton symport | H+ [extracellular space] + Sucrose [extracellular space] → H+ [cytosol] + Sucrose [cytosol] | several | - | CLOINNGCF_964251955_07630 | -
Thymine reversible transport via facilated diffusion | Thymine [extracellular space] ⇌ Thymine [cytosol] | several | - | CLOINNGCF_964251955_14295 | -
Uracil transport via facilated diffusion | Uracil [extracellular space] ⇌ Uracil [cytosol] | several | - | CLOINNGCF_964251955_14295 | -
D xylose reversible transport | D-Xylose [extracellular space] ⇌ D-Xylose [cytosol] | several | - | CLOINNGCF_964251955_10560 and CLOINNGCF_964251955_13180 and CLOINNGCF_964251955_15805 and CLOINNGCF_964251955_15810 | -
Boundary reactions, extracellular space, both ways: L Arabinitol.
Boundary reactions, cytosol, both ways: D-Aspartate.

Genes: CLOINNGCF_964251955_09045, CLOINNGCF_964251955_04900, CLOINNGCF_964251955_15520, CLOINNGCF_964251955_08445, CLOINNGCF_964251955_17260, CLOINNGCF_964251955_05050, CLOINNGCF_964251955_01030, CLOINNGCF_964251955_05500, CLOINNGCF_964251955_05850, CLOINNGCF_964251955_08680, CLOINNGCF_964251955_08685, CLOINNGCF_964251955_09075, CLOINNGCF_964251955_09080, CLOINNGCF_964251955_09085, CLOINNGCF_964251955_11365, CLOINNGCF_964251955_17275, CLOINNGCF_964251955_18025, CLOINNGCF_964251955_04055, CLOINNGCF_964251955_05570, CLOINNGCF_964251955_05575, CLOINNGCF_964251955_09830, CLOINNGCF_964251955_09835, CLOINNGCF_964251955_01855, CLOINNGCF_964251955_01860, CLOINNGCF_964251955_05900, CLOINNGCF_964251955_02630, CLOINNGCF_964251955_08220, CLOINNGCF_964251955_10865, CLOINNGCF_964251955_03585, CLOINNGCF_964251955_11120, CLOINNGCF_964251955_13015, CLOINNGCF_964251955_18420, CLOINNGCF_964251955_08945, CLOINNGCF_964251955_08950, CLOINNGCF_964251955_08955, CLOINNGCF_964251955_08965, CLOINNGCF_964251955_10445, CLOINNGCF_964251955_13115, CLOINNGCF_964251955_15325, CLOINNGCF_964251955_21980, CLOINNGCF_964251955_14295, CLOINNGCF_964251955_17165, CLOINNGCF_964251955_13815, CLOINNGCF_964251955_07630, CLOINNGCF_964251955_15985, CLOINNGCF_964251955_01220, CLOINNGCF_964251955_05345, CLOINNGCF_964251955_06850, CLOINNGCF_964251955_10560, CLOINNGCF_964251955_13180, CLOINNGCF_964251955_15805, CLOINNGCF_964251955_15810